# alpha-Linolenic acid metabolism - Hydrogenophaga sp. BPS33
KEGG pathway hyn00592
Organism: Hydrogenophaga sp. BPS33 (Prokaryotes > Bacteria > Betaproteobacteria > Hydrogenophaga)
Projected from a reference pathway through KEGG orthologs, so not all of it need apply to this organism.
Class: Metabolism > Lipid metabolism

[Reactions]
- 3-Oxo-OPC8-CoA => OPC6-CoA. OPC6-CoA + Acetyl-CoA <=> CoA + 3-Oxo-OPC8-CoA (R07891, EC 2.3.1.16). Catalysed by acetyl-CoA acyltransferase: F9K07_02990, F9K07_03075, F9K07_05485, F9K07_07780, F9K07_14675.
- 3-Oxo-OPC6-CoA => OPC4-CoA. OPC4-CoA + Acetyl-CoA <=> CoA + 3-Oxo-OPC6-CoA (R07895, EC 2.3.1.16). Catalysed by acetyl-CoA acyltransferase: F9K07_02990, F9K07_03075, F9K07_05485, F9K07_07780, F9K07_14675.
- 3-Oxo-OPC4-CoA => (+)-7-Isojasmonic acid CoA. (+)-7-Isojasmonic acid CoA + Acetyl-CoA <=> CoA + 3-Oxo-OPC4-CoA (R07899, EC 2.3.1.16). Catalysed by acetyl-CoA acyltransferase: F9K07_02990, F9K07_03075, F9K07_05485, F9K07_07780, F9K07_14675.
- Phosphatidylcholine => (9Z,12Z,15Z)-Octadecatrienoic acid. Phosphatidylcholine + H2O <=> 1-Acyl-sn-glycero-3-phosphocholine + (9Z,12Z,15Z)-Octadecatrienoic acid (R07859, EC 3.1.1.4). Catalysed by phospholipase A1/A2: F9K07_27765.
- Phosphatidylcholine => (9Z,12Z,15Z)-Octadecatrienoic acid. Phosphatidylcholine + H2O <=> 2-Acyl-sn-glycero-3-phosphocholine + (9Z,12Z,15Z)-Octadecatrienoic acid (R07860, EC 3.1.1.32). Catalysed by phospholipase A1/A2: F9K07_27765.
